Histidine metabolism in Corynebacterium maris DSM 45190
Subsystem of KBase model GCF_000442645.1, a genome-scale metabolic model of Corynebacterium maris DSM 45190. It holds 12 reactions and 18 genes.
The model file names no subsystems; reactions are grouped by the subsystem or pathway that their identifiers have in BiGG, VMH, KEGG or MetaCyc, so a group may be only a fragment of its pathway.

- 2-Oxoglutarate + L-histidinol-phosphate <=> L-Glutamate + imidazole acetol-phosphate in the cytosol. 5-Amino-2-oxopentanoate:2-oxoglutarate aminotransferase (EC 2.6.1.9), encoded by B841_RS01255 and B841_RS08640. KEGG R03243.
- L-Glutamate + Formamide => H2O + N-Formimino-L-glutamate in the cytosol. N-Formimino-L-glutamate formiminohydrolase (EC 3.5.3.8), encoded by B841_RS05490. KEGG R02285.
- ATP + PRPP => PPi + H+ + Phosphoribosyl-ATP in the cytosol. 1-(5-phospho-D-ribosyl)-ATP:diphosphate phospho-alpha-D-ribosyl-transferase (EC 2.4.2.17), encoded by B841_RS06935. KEGG R01071.
- H2O + Phosphoribosyl-ATP => PPi + 2 H+ + Phosphoribosyl-AMP in the cytosol. Phosphoribosyl-ATP pyrophosphohydrolase (EC 3.6.1.31), encoded by B841_RS06940 and B841_RS08575 and B841_RS06945. KEGG R04035.
- H2O + Phosphoribosyl-AMP <=> phosphoribosylformiminoaicar-phosphate in the cytosol. 1-(5-phospho-D-ribosyl)-AMP 1,6-hydrolase (EC 3.5.4.19), encoded by B841_RS06940 and B841_RS08575 and B841_RS06945. KEGG R04037.
- H+ + phosphoribosylformiminoaicar-phosphate <=> phosphoribulosylformimino-AICAR-phosphate in the cytosol. N-(5'-Phospho-D-ribosylformimino)-5-amino-1- (5''-phospho-D-ribosyl)-4-imidazolecarboxamide ketol-isomerase (EC 5.3.1.16), encoded by B841_RS08590. KEGG R04640.
- L-Glutamine + phosphoribulosylformimino-AICAR-phosphate => L-Glutamate + 2 H+ + D-erythro-imidazol-glycerol-phosphate + AICAR in the cytosol. Imidazole-glycerol-3-phosphate synthase (EC 2.4.2.-, 4.1.3.-, 4.3.2.10), encoded by B841_RS08580 and B841_RS08620. KEGG R04558.
- D-erythro-imidazol-glycerol-phosphate => H2O + imidazole acetol-phosphate in the cytosol. D-erythro-1-(Imidazol-4-yl)glycerol 3-phosphate hydro-lyase (EC 4.2.1.19), encoded by B841_RS08635. KEGG R03457.
- H2O + L-histidinol-phosphate => Phosphate + L-Histidinol in the cytosol. L-Histidinol-phosphate phosphohydrolase (EC 3.1.3.15), encoded by B841_RS03700 and B841_RS08585. KEGG R03013.
- NAD + L-Histidinol <=> NADH + H+ + L-Histidinal in the cytosol. L-Histidinol:NAD+ oxidoreductase (EC 1.1.1.23), encoded by B841_RS08645. KEGG R03012.
- H2O + NAD + L-Histidinal => NADH + 2 H+ + L-Histidine in the cytosol. L-Histidinal:NAD+ oxidoreductase (EC 1.1.1.23), encoded by B841_RS08645. KEGG R01163.
- H2O + NAD + Imidazole acetaldehyde => NADH + 2 H+ + 4-Imidazoleacetate in the cytosol. Imidazole acetaldehyde:NAD+ oxidoreductase (EC 1.2.1.3), encoded by B841_RS12790 and B841_RS06345 and B841_RS09575 and B841_RS00415. KEGG R04065.